A KEGG organism pathway
Organism: Gordonia sp. X0973 (Prokaryotes > Bacteria > Actinomycetota > Gordonia)
Derived from the reference map by orthology, which does not show that the pathway is active here.
Only part of this genome's gene assignments is listed here.

[Genes]
* ligA (HUN08_11845): DNA ligase (NAD+) [K01972; EC 6.5.1.2]
* dnaE (HUN08_10435): DNA polymerase III subunit alpha [K02337; EC 2.7.7.7]
* dnaN (HUN08_00010): DNA polymerase III subunit beta [K02338; EC 2.7.7.7]
* HUN08_13425: ATP-dependent helicase [K03657; EC 5.6.2.4]

The pathway described above: Mismatch repair - Gordonia sp. X0973
KEGG pathway goo03430
Class: Genetic Information Processing > Replication and repair
